R_bromii_L263 (cumbof/muODE): L-aspartate degradation I
Organism: an organism or community that the file does not name
7 reactions and 2 genes.

1. L-Aspartate:2-oxoglutarate aminotransferase (rxn00260_c0), EC 2.6.1.1, 2.6.1.57, 2.6.1.27
   2-Oxoglutarate + L-Aspartate <=> L-Glutamate + Oxaloacetate  (cytosol)
   Genes: NZ_DS480312_1_502 or NZ_DS480325_1_35

2. L-Phenylalanine:2-oxoglutarate aminotransferase (rxn00493_c0), EC 2.6.1.1, 2.6.1.57, 2.6.1.27
   2-Oxoglutarate + L-Phenylalanine <=> L-Glutamate + Phenylpyruvate  (cytosol)
   Genes: NZ_DS480312_1_502 or NZ_DS480325_1_35

3. L-Tyrosine:2-oxoglutarate aminotransferase (rxn00527_c0), EC 2.6.1.1, 2.6.1.57, 2.6.1.27
   2-Oxoglutarate + L-Tyrosine <=> L-Glutamate + p-hydroxyphenylpyruvate  (cytosol)
   Genes: NZ_DS480312_1_502 or NZ_DS480325_1_35

4. L-Cysteine:2-oxoglutarate aminotransferase (rxn00647_c0), EC 2.6.1.1, 2.6.1.57, 2.6.1.27
   2-Oxoglutarate + L-Cysteine <=> L-Glutamate + Mercaptopyruvate  (cytosol)
   Genes: NZ_DS480312_1_502 or NZ_DS480325_1_35

5. L-Cysteate:2-oxoglutarate aminotransferase (rxn01757_c0), EC 2.6.1.1, 2.6.1.57, 2.6.1.27
   2-Oxoglutarate + L-Cysteate <=> L-Glutamate + 3-Sulfopyruvate  (cytosol)
   Genes: NZ_DS480312_1_502 or NZ_DS480325_1_35

6. 3-Sulfino-L-alanine:2-oxoglutarate aminotransferase (rxn01906_c0), EC 2.6.1.1, 2.6.1.57, 2.6.1.27
   2-Oxoglutarate + 3-Sulfinoalanine <=> L-Glutamate + 3-Sulfinopyruvate  (cytosol)
   Genes: NZ_DS480312_1_502 or NZ_DS480325_1_35

7. L-erythro-4-Hydroxyglutamate:2-oxoglutarate aminotransferase (rxn15507_c0), EC 2.6.1.1, 2.6.1.57, 2.6.1.27
   2-Oxoglutarate + (2S,4R)-2-amino-4-hydroxypentanedioate <=> L-Glutamate + (2R)-2-hydroxy-4-oxopentanedioate  (cytosol)
   Genes: NZ_DS480312_1_502 or NZ_DS480325_1_35

Genes: NZ_DS480312_1_502, NZ_DS480325_1_35